Cysteine and methionine metabolism in Chlamydia psittaci C19/98
Subsystem of Path2Models BMID000000142100, a genome-scale metabolic model of Chlamydia psittaci C19/98. It holds 2 reactions and 2 genes.
The model assigns no subsystems; reactions are grouped by the KEGG pathway of their KEGG reaction, so a group may be only a fragment of its pathway. Arrows are two-way because the pipeline did not curate directions.

1. ATP:L-aspartate 4-phosphotransferase (MNXR861_i), EC 2.7.2.4
   ATP + L-aspartate(1-) ⇌ 4-phosphonato-L-aspartic acid(2-) + ADP  (intracellular)
   Genes: CPS0C_0772

2. L-Aspartate-4-semialdehyde:NADP+ oxidoreductase (phosphorylating) (MNXR832_i), EC 1.2.1.11
   H(+) + 4-phosphonato-L-aspartic acid(2-) + NADPH ⇌ L-aspartate 4-semialdehyde + NADP(+) + phosphate  (intracellular)
   Genes: CPS0C_0773